# Cardiolipin Biosynthesis CL(18:0/18:2(9Z,12Z)/18:1(9Z)/16:0) (SMP0212680)

Organism: Homo sapiens
Category: Metabolite Pathway / Metabolic

## Description
Cardiolipin (CL) is an important component of the inner mitochondrial membrane where it constitutes about 20% of the total lipid composition. It is essential for the optimal function of numerous enzymes that are involved in mitochondrial energy metabolism (Wikipedia). Cardiolipin biosynthesis occurs mainly in the mitochondria, but there also exists an alternative synthesis route for CDP-diacylglycerol that takes place in the endoplasmic reticulum. This second route may supplement this pathway. All membrane-localized enzymes are coloured dark green in the image. First, dihydroxyacetone phosphate (or glycerone phosphate) from glycolysis is used by the cytosolic enzyme glycerol-3-phosphate dehydrogenase [NAD(+)] to synthesize sn-glycerol 3-phosphate. Second, the mitochondrial outer membrane enzyme glycerol-3-phosphate acyltransferase esterifies an acyl-group to the sn-1 position of sn-glycerol 3-phosphate to form 1-acyl-sn-glycerol 3-phosphate (lysophosphatidic acid or LPA). Third, the enzyme 1-acyl-sn-glycerol-3-phosphate acyltransferase converts LPA into phosphatidic acid (PA or 1,2-diacyl-sn-glycerol 3-phosphate) by esterifying an acyl-group to the sn-2 position of the glycerol backbone. PA is then transferred to the inner mitochondrial membrane to continue cardiolipin synthesis. Fourth, magnesium-dependent phosphatidate cytidylyltransferase catalyzes the conversion of PA into CDP-diacylglycerol. Fifth, CDP-diacylglycerol--glycerol-3-phosphate 3-phosphatidyltransferase synthesizes phosphatidylglycerophosphate (PGP). Sixth, phosphatidylglycerophosphatase and protein-tyrosine phosphatase dephosphorylates PGP to form phosphatidylglycerol (PG). Last, cardiolipin synthase catalyzes the synthesis of cardiolipin by transferring a phosphatidyl group from a second CDP-diacylglycerol to PG. It requires a divalent metal cation cofactor.

## Proteins
Glycerol-3-phosphate dehydrogenase [NAD(+)], cytoplasmic (GPD1, P21695); 1-Acyl-sn-glycerol-3-phosphate acyltransferase epsilon (AGPAT5, Q9NUQ2); Phosphatidate cytidylyltransferase 2 (CDS2, O95674); CDP-diacylglycerol--glycerol-3-phosphate 3-phosphatidyltransferase, mitochondrial (PGS1, Q32NB8); Phosphatidylglycerophosphatase and protein-tyrosine phosphatase 1 (PTPMT1, Q8WUK0); Cardiolipin synthase (CRLS1, Q9UJA2); Glycerol-3-phosphate acyltransferase

## Genes in the diagram
GPAM

## Metabolites
CDP-DG(18:0/18:2(9Z,12Z)); CDP-DG(18:1(9Z)/16:0); Coenzyme A; Cytidine monophosphate; Cytidine triphosphate; Dihydroxyacetone phosphate; Glycerol 3-phosphate; Heptadecanoyl-CoA; Hydrogen Ion; Linoleoyl-CoA; LysoPA(18:0/0:0); NAD; NADH; PA(18:0/18:2(9Z,12Z)); PG(16:0/16:0); PGP(18:0/18:2(9Z,12Z)); Phosphate; Pyrophosphate; Water

## Reactions among these elements
1. Dihydroxyacetone phosphate + NADH => Glycerol 3-phosphate + NAD; catalyst: Glycerol-3-phosphate dehydrogenase [NAD(+)], cytoplasmic (GPD1)
2. LysoPA(18:0/0:0) + Linoleoyl-CoA => PA(18:0/18:2(9Z,12Z)) + Coenzyme A; catalyst: 1-Acyl-sn-glycerol-3-phosphate acyltransferase epsilon (AGPAT5)
3. Cytidine triphosphate + PA(18:0/18:2(9Z,12Z)) => Pyrophosphate + CDP-DG(18:0/18:2(9Z,12Z)); catalyst: Phosphatidate cytidylyltransferase 2 (CDS2)
4. CDP-DG(18:0/18:2(9Z,12Z)) + Glycerol 3-phosphate => PGP(18:0/18:2(9Z,12Z)) + Cytidine monophosphate; catalyst: CDP-diacylglycerol--glycerol-3-phosphate 3-phosphatidyltransferase, mitochondrial (PGS1)

## References
PMID 16678169, PMID 21173190, PMID 22409430, PMID 18238778, PMID 24549054, PMID 7772607, PMID 14702039, PMID 17974005